A KEGG organism pathway
Organism: Streptococcus thermophilus ASCC 1275 (Prokaryotes > Bacteria > Bacilli > Streptococcus)
The steps and any description are KEGG's general ones. This genome's genes are matched to them by orthology.
Only part of this genome's gene assignments is listed here.

## Reaction sequence 1
1. L-Aspartate => 4-Phospho-L-aspartate. ATP + L-Aspartate <=> ADP + 4-Phospho-L-aspartate (R00480, EC 2.7.2.4). Catalysed by aspartate kinase: T303_03055.
2. 4-Phospho-L-aspartate => L-Aspartate 4-semialdehyde. L-Aspartate 4-semialdehyde + Orthophosphate + NADP+ <=> 4-Phospho-L-aspartate + NADPH + H+ (R02291, EC 1.2.1.11). Catalysed by aspartate-semialdehyde dehydrogenase: T303_07430.
3. L-Aspartate 4-semialdehyde <=> L-Homoserine. L-Homoserine + NAD+ <=> L-Aspartate 4-semialdehyde + NADH + H+ (R01773, EC 1.1.1.3). Catalysed by homoserine dehydrogenase: T303_03450. Alternatively: L-Homoserine + NADP+ <=> L-Aspartate 4-semialdehyde + NADPH + H+ (R01775, EC 1.1.1.3). Catalysed by homoserine dehydrogenase: T303_03450.
4. L-Homoserine => O-Phospho-L-homoserine. ATP + L-Homoserine <=> ADP + O-Phospho-L-homoserine (R01771, EC 2.7.1.39). Catalysed by homoserine kinase: T303_03455.
5. O-Phospho-L-homoserine => L-Threonine. O-Phospho-L-homoserine + H2O <=> L-Threonine + Orthophosphate (R01466, EC 4.2.3.1). Catalysed by threonine synthase: T303_00325.

## Reaction sequence 2
1. 3-Phospho-D-glycerate <=> 3-Phosphonooxypyruvate. 3-Phospho-D-glycerate + NAD+ <=> 3-Phosphonooxypyruvate + NADH + H+ (R01513, EC 1.1.1.95). Catalysed by D-3-phosphoglycerate dehydrogenase / 2-oxoglutarate reductase: T303_08465.
2. 3-Phosphonooxypyruvate <=> O-Phospho-L-serine. O-Phospho-L-serine + 2-Oxoglutarate <=> 3-Phosphonooxypyruvate + L-Glutamate (R04173, EC 2.6.1.52). Catalysed by phosphoserine aminotransferase: T303_08475.
3. O-Phospho-L-serine => L-Serine. O-Phospho-L-serine + H2O <=> L-Serine + Orthophosphate (R00582, EC 3.1.3.3). Catalysed by phosphoserine phosphatase: T303_08420.

## Further reactions
Glycine <=> L-Serine. 5,10-Methylenetetrahydrofolate + Glycine + H2O <=> Tetrahydrofolate + L-Serine (R00945, EC 2.1.2.1). Catalysed by glycine hydroxymethyltransferase: glyA (T303_04975).
L-Serine => Pyruvate. L-Serine <=> Pyruvate + Ammonia (R00220, EC 4.3.1.17, 4.3.1.19). Catalysed by L-serine dehydratase: T303_07460; threonine dehydratase: T303_02005.
Dihydrolipoylprotein => Lipoylprotein. Dihydrolipoylprotein + NAD+ <=> Lipoylprotein + NADH + H+ (R03815, EC 1.8.1.4). Catalysed by dihydrolipoyl dehydrogenase: T303_06180.
L-Threonine => 2-Oxobutanoate. L-Threonine <=> 2-Oxobutanoate + Ammonia (R00996, EC 4.3.1.19). Catalysed by threonine dehydratase: T303_02005.
L-Serine => L-Tryptophan. L-Serine + Indoleglycerol phosphate <=> L-Tryptophan + D-Glyceraldehyde 3-phosphate + H2O (R02722, EC 4.2.1.20). Catalysed by tryptophan synthase alpha chain: T303_08760; tryptophan synthase beta chain: T303_08765.
D-Glycerate => 2-Phospho-D-glycerate. D-Glycerate + ATP <=> 2-Phospho-D-glycerate + ADP (R08572, EC 2.7.1.165). Catalysed by glycerate 2-kinase: T303_04335.
2-Phospho-D-glycerate <=> 3-Phospho-D-glycerate (R01518, EC 5.4.2.11). Catalysed by 2,3-bisphosphoglycerate-dependent phosphoglycerate mutase: T303_06885.

Name of this pathway: Glycine, serine and threonine metabolism - Streptococcus thermophilus ASCC 1275
KEGG pathway sthe00260
Class: Metabolism > Amino acid metabolism

## Modules complete in this genome
Serine biosynthesis, glycerate-3P => serine (M00020)
Threonine biosynthesis, aspartate => homoserine => threonine (M00018)
